A KEGG organism pathway
Organism: Enterobacter hormaechei subsp. steigerwaltii (Prokaryotes > Bacteria > Enterobacteria > Enterobacter)
The steps and any description are KEGG's general ones. This genome's genes are matched to them by orthology.

[Reactions]
* 3-[(3aS,4S,5R,7aS)-5-Hydroxy-7a-methyl-1-oxooctahydro-1H-inden-4-yl]-3-oxopropanoyl-CoA => Acetyl-CoA + (3aS,4S,5R,7aS)-5-Hydroxy-7a-methyl-1-oxooctahydro-1H-indene-4-carboxyl-CoA. 3-[(3aS,4S,5R,7aS)-5-Hydroxy-7a-methyl-1-oxooctahydro-1H-inden-4-yl]-3-oxopropanoyl-CoA + CoA <=> (3aS,4S,5R,7aS)-5-Hydroxy-7a-methyl-1-oxooctahydro-1H-indene-4-carboxyl-CoA + Acetyl-CoA (R13479, EC 2.3.1.16). Catalysed by acetyl-CoA acyltransferase: fadI (LI62_17110), fadA (LI62_23825).
* 9-Carboxy-6-methyl-3,7-dioxononanoyl-CoA => Acetyl-CoA + 7-Carboxy-4-methyl-5-oxoheptanoyl-CoA. 9-Carboxy-6-methyl-3,7-dioxononanoyl-CoA + CoA <=> 7-Carboxy-4-methyl-5-oxoheptanoyl-CoA + Acetyl-CoA (R13483, EC 2.3.1.16). Catalysed by acetyl-CoA acyltransferase: fadI, fadA.
* 3,24-Dioxocholest-4-en-26-oyl-CoA => Propanoyl-CoA + 3-Oxochol-4-en-24-oyl-CoA. 3,24-Dioxocholest-4-en-26-oyl-CoA + CoA <=> 3-Oxochol-4-en-24-oyl-CoA + Propanoyl-CoA (R13467, EC 2.3.1.16). Catalysed by acetyl-CoA acyltransferase: fadI, fadA.
* 3,22-Dioxochol-4-en-24-oyl-CoA => Acetyl-CoA + 3-Oxopregnene-20-carboxyl-CoA. 3,22-Dioxochol-4-en-24-oyl-CoA + CoA <=> 3-Oxopregnene-20-carboxyl-CoA + Acetyl-CoA (R13471, EC 2.3.1.16). Catalysed by acetyl-CoA acyltransferase: fadI, fadA.

This pathway is Steroid degradation - Enterobacter hormaechei subsp. steigerwaltii.
KEGG pathway ecly00984
Class: Metabolism > Xenobiotics biodegradation and metabolism
